Inositol phosphate metabolism in an organism or community that the file does not name
Subsystem of XR_BF (itsamit/BovineGut), a genome-scale metabolic model of an organism or community that the file does not name. It holds 11 reactions and 10 genes.
The model file names no subsystems; reactions are grouped by the subsystem or pathway that their identifiers have in BiGG, VMH, KEGG or MetaCyc, so a group may be only a fragment of its pathway.

1. 1D myo Inositol 1 phosphate phosphohydrolase (rxn00881_c0bf), EC 3.1.3.25
   Inositol 1-phosphate + H2O -> Phosphate + L-Inositol  (c0bf)
   Genes: fig|6666666.1032887.peg.3604

2. ATP:1D-myo-inositol-1,3,4-trisphosphate 5-phosphotransferase (rxn02456_c0bf), EC 2.7.1.134, 2.7.1.159
   Inositol 1,3,4-trisphosphate + ATP <-> Inositol 1,3,4,5-tetrakisphosphate + ADP  (c0bf)
   Genes: fig|6666666.1032887.peg.1330 or fig|6666666.1032887.peg.3197

3. ATP:1D-myo-inositol-1,3,4-trisphosphate 6-phosphotransferase (rxn02457_c0bf), EC 2.7.1.159
   ATP + Inositol 1,3,4-trisphosphate <-> Inositol 1,3,4,6-tetrakisphosphate + ADP  (c0bf)
   Genes: fig|6666666.1032887.peg.1330 or fig|6666666.1032887.peg.3197

4. myo inositol hexakisphosphate 4 phosphohydrolase (rxn02418_c0bf), EC 3.1.3.26, 3.1.3.62
   Phytate + H2O <-> Inositol 1,2,3,5,6-pentakisphosphate + Phosphate + H+  (c0bf)
   Genes: fig|6666666.1032887.peg.3688

5. 1D myo Inositol 4 phosphate phosphohydrolase (rxn00882_c0bf), EC 3.1.3.25
   Inositol 4-phosphate + H2O -> Phosphate + L-Inositol  (c0bf)
   Genes: fig|6666666.1032887.peg.3604

6. 3D 3 54 Trihydroxycyclohexane 1 2 dione acylhydrolase decyclizing (rxn12147_c0bf), EC 3.7.1.-, 3.7.1.22
   DKDI + H2O -> 5-Deoxy glucuronic acid + H+  (c0bf)
   Genes: fig|6666666.1032887.peg.2174

7. 1D myo Inositol 1 phosphate phosphohydrolase (rxn00881_c0pr), EC 3.1.3.25
   Inositol 1-phosphate + H2O -> L-Inositol + Phosphate  (c0pr)
   Genes: fig|6666666.670881.peg.1212

8. myo inositol hexakisphosphate 4 phosphohydrolase (rxn02418_c0pr), EC 3.1.3.26, 3.1.3.62
   Phytate + H2O <-> Inositol 1,2,3,5,6-pentakisphosphate + Phosphate + H+  (c0pr)
   Genes: fig|6666666.670881.peg.2102 or fig|6666666.670881.peg.2660

9. 1D myo Inositol 4 phosphate phosphohydrolase (rxn00882_c0pr), EC 3.1.3.25
   Inositol 4-phosphate + H2O -> Phosphate + L-Inositol  (c0pr)
   Genes: fig|6666666.670881.peg.1212

10. ATP:1D-myo-inositol-1,4,5-trisphosphate 3-phosphotransferase (rxn02460_c0pr), EC 2.7.1.127
   Ins(1,4,5)P3 + ATP <-> Inositol 1,3,4,5-tetrakisphosphate + ADP  (c0pr)
   Genes: fig|6666666.670881.peg.309

11. 3D 3 54 Trihydroxycyclohexane 1 2 dione acylhydrolase decyclizing (rxn12147_c0pr), EC 3.7.1.-, 3.7.1.22
   DKDI + H2O -> 5-Deoxy glucuronic acid + H+  (c0pr)
   Genes: fig|6666666.670881.peg.1149